AGORA2 Enterococcus faecium TX0133A: Peptide metabolism
Organism: Enterococcus faecium TX0133A
18 reactions and 3 genes.

- L-alanyl-L-aspartate + H2O ⇌ L-alanine + L-aspartate in the cytosol. Hydrolysis of L-alanyl-L-aspartate (EC 3.4.11.23), encoded by HMPREF9523_RS08265 or HMPREF9523_RS03305 or HMPREF9523_RS00130. MetaNetX MNXR63966.
- L-alanyl-L-glutamine + H2O ⇌ L-alanine + L-glutamine in the cytosol. Hydrolysis of L-alanyl-L-glutamine (EC 3.4.11.23), encoded by HMPREF9523_RS08265 or HMPREF9523_RS03305 or HMPREF9523_RS00130. MetaNetX MNXR63967.
- L-alanyl-L-glutamate + H2O ⇌ L-alanine + L-glutamate in the cytosol. Hydrolysis of L-alanyl-L-glutamate (EC 3.4.11.23), encoded by HMPREF9523_RS08265 or HMPREF9523_RS03305 or HMPREF9523_RS00130. MetaNetX MNXR46338.
- L-alanylglycine + H2O ⇌ L-alanine + Glycine in the cytosol. Hydrolysis of L-alanylglycine (EC 3.4.11.23), encoded by HMPREF9523_RS08265 or HMPREF9523_RS03305 or HMPREF9523_RS00130. MetaNetX MNXR63968.
- L-alanyl-L-histidine + H2O ⇌ L-alanine + L-histidine in the cytosol. Hydrolysis of L-alanyl-L-histidine (EC 3.4.11.23), encoded by HMPREF9523_RS08265 or HMPREF9523_RS03305 or HMPREF9523_RS00130. MetaNetX MNXR63969.
- L-alanyl-L-leucine + H2O ⇌ L-alanine + L-leucine in the cytosol. Hydrolysis of L-alanyl-L-leucine (EC 3.4.11.23), encoded by HMPREF9523_RS08265 or HMPREF9523_RS03305 or HMPREF9523_RS00130. MetaNetX MNXR14387.
- L-alanyl-L-threonine + H2O ⇌ L-alanine + L-threonine in the cytosol. Hydrolysis of L-alanyl-L-threonine (EC 3.4.11.23), encoded by HMPREF9523_RS08265 or HMPREF9523_RS03305 or HMPREF9523_RS00130. MetaNetX MNXR80879.
- H2O + L-methionyl-L-alanine ⇌ L-alanine + L-methionine in the cytosol. Hydrolysis of L-methionyl-L-alanine (EC 3.4.11.23), encoded by HMPREF9523_RS08265 or HMPREF9523_RS03305 or HMPREF9523_RS00130. MetaNetX MNXR80876.
- Glycyl-L-methionine + H2O ⇌ Glycine + L-methionine in the cytosol. Hydrolysis of Glycyl-L-methionine (EC 3.4.11.23), encoded by HMPREF9523_RS08265 or HMPREF9523_RS03305 or HMPREF9523_RS00130. MetaNetX MNXR63965.
- Glycyl-L-asparagine + H2O ⇌ L-asparagine + Glycine in the cytosol. Hydrolysis of Glycyl-L-asparagine (EC 3.4.11.23), encoded by HMPREF9523_RS08265 or HMPREF9523_RS03305 or HMPREF9523_RS00130. MetaNetX MNXR63971.
- Glycyl-L-aspartate + H2O ⇌ L-aspartate + Glycine in the cytosol. Hydrolysis of Glycyl-L-aspartate (EC 3.4.11.23), encoded by HMPREF9523_RS08265 or HMPREF9523_RS03305 or HMPREF9523_RS00130. MetaNetX MNXR63975.
- Glycyl-L-glutamine + H2O ⇌ L-glutamine + Glycine in the cytosol. Hydrolysis of Glycyl-L-glutamine (EC 3.4.11.23), encoded by HMPREF9523_RS08265 or HMPREF9523_RS03305 or HMPREF9523_RS00130. MetaNetX MNXR63972.
- Glycyl-L-glutamate + H2O ⇌ L-glutamate + Glycine in the cytosol. Hydrolysis of Glycyl-L-glutamate (EC 3.4.11.23), encoded by HMPREF9523_RS08265 or HMPREF9523_RS03305 or HMPREF9523_RS00130. MetaNetX MNXR63973.
- Glycylleucine + H2O ⇌ Glycine + L-leucine in the cytosol. Hydrolysis of Glycylleucine (EC 3.4.11.2), encoded by HMPREF9523_RS08265 or HMPREF9523_RS03305 or HMPREF9523_RS00130. MetaNetX MNXR100349.
- Glycylphenylalanine + H2O ⇌ Glycine + L-phenylalanine in the cytosol. Hydrolysis of Glycylphenylalanine (EC 3.4.11.2), encoded by HMPREF9523_RS08265 or HMPREF9523_RS03305 or HMPREF9523_RS00130. MetaNetX MNXR100357.
- Glycylproline + H2O ⇌ Glycine + L-proline in the cytosol. Hydrolysis of Prolylglycine (EC 3.4.13.18), encoded by HMPREF9523_RS08265 or HMPREF9523_RS03305 or HMPREF9523_RS00130. MetaNetX MNXR100360.
- Glycyl-L-tyrosine + H2O ⇌ Glycine + L-tyrosine in the cytosol. Hydrolysis of Glycyl-L-tyrosine (EC 3.4.11.23), encoded by HMPREF9523_RS08265 or HMPREF9523_RS03305 or HMPREF9523_RS00130. MetaNetX MNXR29607.
- Gly-Cys + H2O → L-cysteine + Glycine in the cytosol. Gly-Cys aminopeptidase, encoded by HMPREF9523_RS08265 or HMPREF9523_RS03305 or HMPREF9523_RS00130. MetaNetX MNXR29604.